One subsystem of 480.345 (emmamglass/PATHGENN), a genome-scale metabolic model of Moraxella catarrhalis: 12 reactions and 13 genes.
The model file names no subsystems; reactions are grouped by the subsystem or pathway that their identifiers have in BiGG, VMH, KEGG or MetaCyc, so a group may be only a fragment of its pathway.
Identifiers like ppun:PP4_30960 are KEGG genes, often of other species, which seem to stand in for this genome's matching genes.

reaction | equation | compartment | EC | gene rule | PMID
S-adenosylmethioninamine:cadaverine 3-aminopropyltransferase | Cadaverine + S-Adenosylmethioninamine <-> Aminopropylcadaverine + H+ + 5-Methylthioadenosine | cytosol | 2.5.1.16 | ppun:PP4_30960 | -
Glutathione Reductase (Nadph) | Oxidized glutathione + NADPH + H+ <-> NADP + 2 GSH | cytosol | 1.6.4.2, 1.8.1.7 | mcat:MC25239_00288 or llm:llmg_2331 | -
gamma-L-Glutamyl-L-cysteinyl-glycine:spermidine ligase (ADP-forming) | ATP + GSH + Spermidine -> Glutathionylspermidine + ADP + Phosphate + H+ | cytosol | 6.3.1.8, 6.3.1.9 | phau:PH4a_10915 | -
gamma-L-Glutamyl-L-cysteinyl-glycine:spermidine amidase | H2O + Glutathionylspermidine <-> GSH + Spermidine | cytosol | 3.5.1.-, 3.5.1.78 | phau:PH4a_10915 | -
Glutathione:L-Amino-Acid 5-Glutamyltransferase | L-Amino acid + GSH <-> (5-L-Glutamyl)-L-amino acid + Cys-Gly | cytosol | 2.3.2.2 | ngk:NGK_0941 or nme:NMB1057 or nmw:NMAA_0824 | -
L-cysteinylglycine dipeptidase | Cys-Gly + H2O <-> L-Cysteine + Glycine | cytosol | 3.4.11.1, 3.4.11.2, 3.4.11.23 | mcs:DR90_1699 or mct:MCR_1376 or mcs:DR90_154 | -
Cytosol Aminopeptidase | R-S-Cysteinylglycine + H2O <-> Glycine + R-S-Alanine | cytosol | 3.4.11.1, 3.4.11.2, 3.4.11.23 | mcs:DR90_1699 or mct:MCR_1376 or mcs:DR90_154 | -
Glutathione Synthase | gamma-Glutamylcysteine + ATP + Glycine -> ADP + Phosphate + GSH + H+ | cytosol | 6.3.2.3 | mct:MCR_0279 | -
Glutathione Gamma-Glutamylaminopeptidase | H2O + GSH <-> L-Glutamate + Cys-Gly | cytosol | 2.3.2.2, 3.4.19.13 | ngk:NGK_0941 or nme:NMB1057 or nmw:NMAA_0824 | -
Gamma-Glutamylcysteine Synthetase | ATP + L-Glutamate + L-Cysteine -> ADP + Phosphate + H+ + gamma-Glutamylcysteine | cytosol | 6.3.2.2 | mct:MCR_0036 | -
(5-Glutamyl)-peptide:amino-acid 5-glutamyltransferase | R-S-Glutathione + H2O <-> R-S-Cysteinylglycine + L-Glutamate | cytosol | 2.3.2.2 | ngk:NGK_0941 or nme:NMB1057 or nmw:NMAA_0824 | -
Isocitrate Dehydrogenase (Nadp+) | NADP + Isocitrate -> NADPH + CO2 + 2-Oxoglutarate | cytosol | 1.1.1.42 | mcat:MC25239_00350 | -

Subsystem: Glutathione metabolism